Terrimonas (asaldivar93/cobra): genome-scale metabolic model of an organism or community that the file does not name
File Teas.xml in the GitHub repository asaldivar93/cobra.

The model has 1286 reactions, 1168 metabolites and 2726 genes. Metabolites by compartment: cytosol 1021, extracellular 96, periplasm 47, intramembrane 4.
The model file names no subsystems; reactions are grouped by the subsystem or pathway that their identifiers have in BiGG, VMH, KEGG or MetaCyc, so a group may be only a fragment of its pathway.

Subsystems (reactions, genes):
- Reactions with no subsystem: 1059, 2460
- Transport: 122, 274
- Exchange and demand reactions: 105, 0

Biomass reaction _BIOMASS: 0.740446 Amino_Acids + 0.740446 FAME + 0.740446 Phospholipids + 0.740446 Intracellular_Metabolites + 0.740446 Cofactors + 0.740446 Peptidoglycan + 0.740446 RNA + 0.740446 DNA + 0.740446 Carbohydrates + 0.0063 ATP + 0.0063 H2O + 0.001 Nicotinamide adenine dinucleotide phosphate - reduced + 0.002 Nicotinamide adenine dinucleotide - reduced => biomass + 0.0063 ADP + 0.0063 Phosphate + 0.00774352 PROTON + 0.001 Nicotinamide adenine dinucleotide phosphate + 0.002 Nicotinamide adenine dinucleotide